Two-component system - Psychrobacter sp. P11G5
KEGG pathway psyg02020
Organism: Psychrobacter sp. P11G5 (Prokaryotes > Bacteria > other Gammaproteobacteria > Psychrobacter)
The steps and any description are KEGG's general ones. This genome's genes are matched to them by orthology.
Class: Environmental Information Processing > Signal transduction

[Interactions and regulation (reference wiring, genes placed by orthology)]
* Nitrate/Nitrite is linked to AK825_10735 [narX] (relation type not given).
* AK825_10735 [narX] activates AK825_10740 [narL] by phosphorylation.
* AK825_10740 [narL] induces expression of narZ, narH, AK825_10715 [narJ] and AK825_10710 [narI].
* Potassium cation is linked to AK825_13165 [envZ] (relation type not given).
* AK825_13165 [envZ] activates AK825_00760 [ompR] by phosphorylation.
* AK825_13175 [rstB] activates AK825_13180 [rstA] by phosphorylation.
* AK825_08360 [creC] activates AK825_08355 [creB] by phosphorylation.
* AK825_08405 [csrA] induces expression of AK825_02185 [barA].
* AK825_02185 [barA] activates sirA by phosphorylation.
* Copper is linked to AK825_04165 [cusS]/AK825_11015 [cusS] (relation type not given).
* AK825_04165 [cusS]/AK825_11015 [cusS] activates AK825_04170 [cusR]/AK825_11010 [cusR] by phosphorylation.
* L-Noradrenaline/L-Adrenaline activates AK825_11095 [qseC].
* AK825_11095 [qseC] activates AK825_11100 [qseB] by phosphorylation.
* L-Noradrenaline/L-Adrenaline is linked to AK825_11095 [qseC] (relation type not given).
* AK825_09490 [lytS] activates AK825_09485 [lytT] by phosphorylation.
* AK825_00525 [algZ] activates AK825_00530 [algR] by phosphorylation.

[Genes]
* AK825_12625: chemotaxis protein CheY [K07657]
* AK825_10550: phosphate ABC transporter substrate-binding protein [K02040]
* AK825_13165: histidine kinase [K07638; EC 2.7.13.3]
* AK825_00760: chemotaxis protein CheY [K07659]
* AK825_06805: histidine kinase [K07640; EC 2.7.13.3]
* AK825_13175: histidine kinase [K07639; EC 2.7.13.3]
* AK825_13180: chemotaxis protein CheY [K07661]
* AK825_00890: serine protease [K04771; EC 3.4.21.107]
* AK825_08360: hypothetical protein [K07641; EC 2.7.13.3]
* AK825_08355: transcriptional regulator [K07663]
* AK825_04165: histidine kinase [K07644; EC 2.7.13.3]
* AK825_11015: histidine kinase [K07644; EC 2.7.13.3]
* AK825_04170: transcriptional regulator [K07665]
* AK825_11010: transcriptional regulator [K07665]
* AK825_11095: histidine kinase [K07645; EC 2.7.13.3]
* AK825_11100: transcriptional regulator [K07666]
* AK825_00005: chromosomal replication initiation protein [K02313]
* AK825_05650: malate dehydrogenase [K00027; EC 1.1.1.38]
* AK825_09490: hypothetical protein [K07704; EC 2.7.13.3]
* AK825_09485: hypothetical protein [K07705]
* AK825_00525: histidine kinase [K08082; EC 2.7.13.3]
* AK825_00530: chemotaxis protein CheY [K08083]
* AK825_10735: histidine kinase [K07673; EC 2.7.13.3]
* AK825_10740: transcriptional regulator NarL [K07684]
* narZ (AK825_10725): nitrate reductase [K00370; EC 1.7.5.1, 1.7.99.-]
* narH (AK825_10720): nitrate reductase [K00371; EC 1.7.5.1, 1.7.99.-]
* AK825_10710: nitrate reductase [K00374; EC 1.7.5.1, 1.7.99.-]
* AK825_10715: nitrate reductase [K00373]
* AK825_02185: histidine kinase [K07678; EC 2.7.13.3]
* sirA (AK825_03865): response regulator [K07689]
* AK825_08405: carbon storage regulator [K03563]
* ampC (AK825_07795): D-alanyl-D-alanine carboxypeptidase [K01467; EC 3.5.2.6]
